A KEGG organism pathway
Organism: Burkholderia mallei SAVP1 (Prokaryotes > Bacteria > Betaproteobacteria > Burkholderia)
Projected from a reference pathway through KEGG orthologs, so not all of it need apply to this organism.

## Reaction sequence 1
1. D-Galactonate => 2-Dehydro-3-deoxy-D-galactonate. D-Galactonate <=> 2-Dehydro-3-deoxy-D-galactonate + H2O (R03033, EC 4.2.1.6). Catalysed by galactonate dehydratase: dgoA (BMASAVP1_A2694).
2. 2-Dehydro-3-deoxy-D-galactonate => 2-Dehydro-3-deoxy-6-phospho-D-galactonate. ATP + 2-Dehydro-3-deoxy-D-galactonate <=> ADP + 2-Dehydro-3-deoxy-6-phospho-D-galactonate (R03387, EC 2.7.1.58). Catalysed by 2-dehydro-3-deoxygalactonokinase: dgoK (BMASAVP1_A0409).
3. 2-Dehydro-3-deoxy-6-phospho-D-galactonate => D-Glyceraldehyde 3-phosphate. 2-Dehydro-3-deoxy-6-phospho-D-galactonate <=> Pyruvate + D-Glyceraldehyde 3-phosphate (R01064, EC 4.1.2.21). Catalysed by 2-dehydro-3-deoxyphosphogalactonate aldolase: BMASAVP1_A0408.
4. D-Glyceraldehyde 3-phosphate => 3-Phospho-D-glyceroyl phosphate. D-Glyceraldehyde 3-phosphate + Orthophosphate + NAD+ <=> 3-Phospho-D-glyceroyl phosphate + NADH + H+ (R01061, EC 1.2.1.12). Catalysed by glyceraldehyde 3-phosphate dehydrogenase (phosphorylating): gap (BMASAVP1_A0388).
5. 3-Phospho-D-glyceroyl phosphate => 3-Phospho-D-glycerate. ATP + 3-Phospho-D-glycerate <=> ADP + 3-Phospho-D-glyceroyl phosphate (R01512, EC 2.7.2.3). Catalysed by phosphoglycerate kinase: pgk (BMASAVP1_A0591).

## Reaction sequence 2 (genes listed for only part of it)
1. D-Galactose <=> alpha-D-Galactose (R10619, EC 5.1.3.3). Catalysed by aldose 1-epimerase: BMASAVP1_A0402.
2. alpha-D-Galactose => alpha-D-Galactose 1-phosphate. Reaction R01092. No gene is listed for this step.
3. alpha-D-Galactose 1-phosphate + UDP-glucose <=> UDP-alpha-D-galactose + D-Glucose 1-phosphate. Reaction R00955. No gene is listed for this step.
4. UDP-alpha-D-galactose <=> UDP-glucose. UDP-glucose <=> UDP-alpha-D-galactose (R00291, EC 5.1.3.2). Catalysed by UDP-glucose 4-epimerase: galE (BMASAVP1_A0712).

## Further reactions
  D-Tagatose 6-phosphate <=> D-Tagatose 1,6-bisphosphate. D-Tagatose 6-phosphate + ATP <=> D-Tagatose 1,6-bisphosphate + ADP (R03236, EC 2.7.1.11). Catalysed by 6-phosphofructokinase 2: pfk (BMASAVP1_1282).
  D-Tagatose 1,6-bisphosphate <=> Glycerone phosphate + D-Glyceraldehyde 3-phosphate (R01069, EC 4.1.2.40). Catalysed by D-tagatose-1,6-bisphosphate aldolase subunit GatZ/KbaZ: BMASAVP1_A0630.
  D-Tagatose 6-phosphate <=> D-Tagatose 1,6-bisphosphate. CTP + D-Tagatose 6-phosphate <=> CDP + D-Tagatose 1,6-bisphosphate (R03237, EC 2.7.1.11). Catalysed by 6-phosphofructokinase 2: pfk.
  D-Tagatose 6-phosphate <=> D-Tagatose 1,6-bisphosphate. UTP + D-Tagatose 6-phosphate <=> UDP + D-Tagatose 1,6-bisphosphate (R03238, EC 2.7.1.11). Catalysed by 6-phosphofructokinase 2: pfk.
  D-Tagatose 6-phosphate <=> D-Tagatose 1,6-bisphosphate. ITP + D-Tagatose 6-phosphate <=> IDP + D-Tagatose 1,6-bisphosphate (R03239, EC 2.7.1.11). Catalysed by 6-phosphofructokinase 2: pfk.
  D-Galactose => D-Galactonate. D-Galactose + Oxygen + H2O <=> D-Galactonate + Hydrogen peroxide (R01098, EC 1.1.3.9). Catalysed by galactose oxidase: BMASAVP1_A1368.
  alpha-D-Glucose <=> alpha-D-Glucose 6-phosphate. ATP + alpha-D-Glucose <=> ADP + alpha-D-Glucose 6-phosphate (R01786, EC 2.7.1.2). Catalysed by glucokinase: BMASAVP1_A0778.
  D-Glucose 1-phosphate <=> UDP-glucose. UTP + D-Glucose 1-phosphate <=> Diphosphate + UDP-glucose (R00289, EC 2.7.7.9). Catalysed by UTP--glucose-1-phosphate uridylyltransferase: galU-2 (BMASAVP1_1669), galU-1 (BMASAVP1_A1459).
  D-Glucose 1-phosphate <=> alpha-D-Glucose 6-phosphate (R00959, EC 5.4.2.2). Catalysed by phosphomannomutase / phosphoglucomutase: BMASAVP1_A0716.

This pathway is Galactose metabolism - Burkholderia mallei SAVP1.
KEGG pathway bmv00052
Class: Metabolism > Carbohydrate metabolism

## Modules complete in this genome
  Galactonate degradation, De Ley-Doudoroff pathway, galactonate => glycerate-3P (M00552)
